Streptomycin biosynthesis in Endomicrobium proavitum
Subsystem of KBase model GCF_001027545.1, a genome-scale metabolic model of Endomicrobium proavitum. It holds 6 reactions and 6 genes.
The model file names no subsystems; reactions are grouped by the subsystem or pathway that their identifiers have in BiGG, VMH, KEGG or MetaCyc, so a group may be only a fragment of its pathway.

- Glucose-1-phosphate + TTP <=> PPi + dTDPglucose in the cytosol. dTTP:alpha-D-glucose-1-phosphate thymidylyltransferase (EC 2.7.7.24), encoded by Epro_RS01475.
- dTDPglucose => H2O + dTDP-4-oxo-6-deoxy-D-glucose in the cytosol. dTDPglucose 4,6-hydro-lyase (EC 4.2.1.46), encoded by Epro_RS01705 and Epro_RS02240.
- dTDP-4-oxo-6-deoxy-D-glucose <=> dTDP-4-oxo-L-rhamnose in the cytosol. dTDP-4-dehydro-6-deoxy-D-glucose 3,5-epimerase (EC 5.1.3.13), encoded by Epro_RS02120.
- NADPH + H+ + dTDP-4-oxo-L-rhamnose => NADP + dTDP-rhamnose in the cytosol. dTDP-6-deoxy-L-mannose:NADP+ 4-oxidoreductase (EC 1.1.1.133), no gene assigned.
- H2O + Inositol 3-phosphate => Phosphate + L-Inositol in the cytosol. 1D-myo-Inositol 3-phosphate phosphohydrolase (EC 3.1.3.25), encoded by Epro_RS00945.
- ATP + D-Glucose <=> ADP + H+ + D-glucose-6-phosphate in the cytosol. ATP:D-glucose 6-phosphotransferase (EC 2.7.1.1, 2.7.1.2), encoded by Epro_RS02230.

Genes: Epro_RS02120, Epro_RS01705, Epro_RS02240, Epro_RS01475, Epro_RS00945, Epro_RS02230